tetrahydropteridine recycling in Brevundimonas naejangsanensis
Subsystem of Brevundimonas-naejangsanensis (paromita98/RECONSTRUCTION-OF-GENOME-SCALE-METABOLIC-MODEL), a genome-scale metabolic model of Brevundimonas naejangsanensis. It holds 5 reactions and 1 gene.

1. 4a-hydroxytetrahydrobiopterin hydro-lyase, EC 4.2.1.96
   4a-Hydroxytetrahydrobiopterin <=> H2O + Dihydrobiopterin  (cytosol)

2. 5,6,7,8-tetrahydrobiopterin:NAD+ oxidoreductase, EC 1.5.1.34
   H+ + NADH + Dihydrobiopterin <=> NAD + Tetrahydrobiopterin  (cytosol)
   Genes: NZ_CP032707_1_1469399_1468236

3. 5,6,7,8-tetrahydrobiopterin:NADP+ oxidoreductase, EC 1.5.1.34
   H+ + NADPH + Dihydrobiopterin <=> NADP + Tetrahydrobiopterin  (cytosol)
   Genes: NZ_CP032707_1_1469399_1468236

4. 5,6,7,8-tetrahydropteridine:NAD+ oxidoreductase, EC 1.5.1.34
   NAD + Tetrahydropteridine <=> H+ + NADH + Dihydropteridine  (cytosol)
   Genes: NZ_CP032707_1_1469399_1468236

5. 5,6,7,8-tetrahydropteridine:NADP+ oxidoreductase, EC 1.5.1.34
   NADP + Tetrahydropteridine <=> H+ + NADPH + Dihydropteridine  (cytosol)
   Genes: NZ_CP032707_1_1469399_1468236